One subsystem of LPlantarum (Anna-cell/mimeco), a genome-scale metabolic model of an organism or community that the file does not name: 10 reactions and 7 genes.

- 2-Oxoglutarate + L-Leucine <=> L-Glutamate + 4MOP in the cytosol. L-Leucine:2-oxoglutarate aminotransferase (EC 2.6.1.42), encoded by WP_003641425.1.
- 2-Oxoglutarate + L-Valine <=> L-Glutamate + 3-Methyl-2-oxobutanoate in the cytosol. L-Valine:2-oxoglutarate aminotransferase (EC 2.6.1.42), encoded by WP_003641425.1.
- 2-Oxoglutarate + L-Isoleucine <=> L-Glutamate + 3MOP in the cytosol. L-Isoleucine:2-oxoglutarate aminotransferase (EC 2.6.1.42), encoded by WP_003641425.1.
- H+ + 2 Pyruvate => CO2 + ALCTT in the cytosol. pyruvate:pyruvate acetaldehydetransferase (decarboxylating) (EC 2.2.1.6, 4.1.3.18), encoded by WP_003641101.1 or WP_003642936.1 or WP_003644083.1 or WP_063491211.1.
- ALCTT + TPP <=> Pyruvate + 2-Hydroxyethyl-ThPP in the cytosol. 2-Acetolactate pyruvate-lyase (carboxylating) (EC 2.2.1.6, 4.1.3.18), encoded by WP_003641101.1 or WP_003642936.1 or WP_003644083.1 or WP_063491211.1.
- H+ + Pyruvate + TPP => CO2 + 2-Hydroxyethyl-ThPP in the cytosol. pyruvate:thiamin diphosphate acetaldehydetransferase (decarboxylating) (EC 2.2.1.6, 4.1.3.18), encoded by WP_003639044.1 and (WP_003641101.1 or WP_003642936.1 or WP_003644083.1 or WP_063491211.1) and WP_022638187.1.
- 2-Hydroxyethyl-ThPP + 2-Oxobutyrate <=> TPP + 2-Aceto-2-hydroxybutanoate in the cytosol. (S)-2-Aceto-2-hydroxybutanoate pyruvate-lyase (carboxylating) (EC 2.2.1.6, 4.1.3.18), encoded by WP_003641101.1 or WP_003642936.1 or WP_003644083.1 or WP_063491211.1.
- TPP + (2S)-2-hydroxy-2-methyl-3-oxobutanoate <=> Pyruvate + 2-Hydroxyethyl-ThPP in the cytosol. (S)-2-Acetolactate pyruvate-lyase (carboxylating) (EC 2.2.1.6, 4.1.3.18), encoded by WP_003641101.1 or WP_003642936.1 or WP_003644083.1 or WP_063491211.1.
- H+ + Pyruvate + 2-Oxobutyrate => CO2 + 2-Aceto-2-hydroxybutanoate in the cytosol. pyruvate:2-oxobutanoate acetaldehydetransferase (decarboxylating) (EC 2.2.1.6, 4.1.3.18), encoded by WP_003641101.1 or WP_003642936.1 or WP_003644083.1 or WP_063491211.1.
- H+ + 2 Pyruvate => CO2 + (2S)-2-hydroxy-2-methyl-3-oxobutanoate in the cytosol. pyruvate:pyruvate acetaldehydetransferase (decarboxylating) (EC 2.2.1.6, 4.1.3.18), encoded by WP_003641101.1 or WP_003642936.1 or WP_003644083.1 or WP_063491211.1.

Subsystem: L-isoleucine biosynthesis III